Biosynthesis of secondary metabolites - Mycoplasma amphoriforme
KEGG pathway mamp01110
Organism: Mycoplasma amphoriforme (Prokaryotes > Bacteria > Mycoplasmatota > Mycoplasma)
The steps and any description are KEGG's general ones. This genome's genes are matched to them by orthology.
Class: Pathway map

Riboflavin biosynthesis, plants and bacteria, GTP => riboflavin/FMN/FAD (module M00125, partly present):
Step 1: GTP <=> 2,5-Diamino-6-(5-phospho-D-ribosylamino)pyrimidin-4(3H)-one. GTP + 4 H2O <=> Formate + 2,5-Diamino-6-(5-phospho-D-ribosylamino)pyrimidin-4(3H)-one + 2 Orthophosphate (R00425, EC 3.5.4.25). Catalysed by 3,4-dihydroxy 2-butanone 4-phosphate synthase / GTP cyclohydrolase II: MAMA39_06040, MAMA39_05660.
Step 2: 2,5-Diamino-6-(5-phospho-D-ribosylamino)pyrimidin-4(3H)-one <=> 5-Amino-6-(5'-phosphoribosylamino)uracil. 2,5-Diamino-6-(5-phospho-D-ribosylamino)pyrimidin-4(3H)-one + H2O <=> 5-Amino-6-(5'-phosphoribosylamino)uracil + Ammonia (R03459, EC 3.5.4.26). Catalysed by diaminohydroxyphosphoribosylaminopyrimidine deaminase / 5-amino-6-(5-phosphoribosylamino)uracil reductase: MAMA39_06020.
Step 3: 5-Amino-6-(5'-phosphoribosylamino)uracil <=> 5-Amino-6-(5'-phospho-D-ribitylamino)uracil. 5-Amino-6-(5'-phospho-D-ribitylamino)uracil + NADP+ <=> 5-Amino-6-(5'-phosphoribosylamino)uracil + NADPH + H+ (R03458, EC 1.1.1.193). Catalysed by diaminohydroxyphosphoribosylaminopyrimidine deaminase / 5-amino-6-(5-phosphoribosylamino)uracil reductase: MAMA39_06020.
Step 4: 5-Amino-6-(5'-phospho-D-ribitylamino)uracil <=> 5-Amino-6-(1-D-ribitylamino)uracil. 5-Amino-6-(5'-phospho-D-ribitylamino)uracil + H2O <=> 5-Amino-6-(1-D-ribitylamino)uracil + Orthophosphate (R07280, EC 3.1.3.104). Catalysed by 5-amino-6-(5-phospho-D-ribitylamino)uracil phosphatase: MAMA39_04140, MAMA39_06990.
Step 5: New starting compound: D-Ribulose 5-phosphate <=> L-3,4-Dihydroxybutan-2-one 4-phosphate. D-Ribulose 5-phosphate <=> L-3,4-Dihydroxybutan-2-one 4-phosphate + Formate (R07281, EC 4.1.99.12). Catalysed by 3,4-dihydroxy 2-butanone 4-phosphate synthase: MAMA39_06040; 3,4-dihydroxy 2-butanone 4-phosphate synthase / GTP cyclohydrolase II: MAMA39_06040, MAMA39_05660.
Step 6: 5-Amino-6-(1-D-ribitylamino)uracil + L-3,4-Dihydroxybutan-2-one 4-phosphate <=> 6,7-Dimethyl-8-(D-ribityl)lumazine. 5-Amino-6-(1-D-ribitylamino)uracil + L-3,4-Dihydroxybutan-2-one 4-phosphate <=> 6,7-Dimethyl-8-(D-ribityl)lumazine + 2 H2O + Orthophosphate (R04457, EC 2.5.1.78). Catalysed by 6,7-dimethyl-8-ribityllumazine synthase: MAMA39_06050.
Step 7: 6,7-Dimethyl-8-(D-ribityl)lumazine <=> Riboflavin. 2 6,7-Dimethyl-8-(D-ribityl)lumazine <=> Riboflavin + 5-Amino-6-(1-D-ribitylamino)uracil (R00066, EC 2.5.1.9). Catalysed by riboflavin synthase: MAMA39_06030.
Step 8: Riboflavin <=> FMN. Reaction R00549. No gene is listed for this step.
Step 9: FMN <=> FAD. Reaction R00161. No gene is listed for this step.

Trehalose biosynthesis, D-glucose-1P => trehalose (module M00565, partly present):
Step 1: D-Glucose 1-phosphate <=> ADP-glucose. ATP + D-Glucose 1-phosphate <=> Diphosphate + ADP-glucose (R00948, EC 2.7.7.27). Catalysed by glucose-1-phosphate adenylyltransferase: MAMA39_04030, MAMA39_04040.
Step 2: ADP-glucose <=> Amylose. ADP-glucose + Amylose <=> ADP + Amylose (R02421, EC 2.4.1.21). Catalysed by starch synthase: MAMA39_04000.
Step 3: Amylose <=> Starch (R02110, EC 2.4.1.18). Catalysed by 1,4-alpha-glucan branching enzyme: MAMA39_04010.
Step 4: Starch <=> Maltodextrin. Reaction R11261. No gene is listed for this step.
Step 5: Maltodextrin <=> 1-alpha-D-[(1->4)-alpha-D-Glucosyl](n-1)-alpha-D-glucopyranoside. Reaction R01824. No gene is listed for this step.
Step 6: 1-alpha-D-[(1->4)-alpha-D-Glucosyl](n-1)-alpha-D-glucopyranoside <=> alpha,alpha-Trehalose. Reaction R11256. No gene is listed for this step.

Further reactions:
* Glycine <=> L-Serine. 5,10-Methylenetetrahydrofolate + Glycine + H2O <=> Tetrahydrofolate + L-Serine (R00945, EC 2.1.2.1). Catalysed by glycine hydroxymethyltransferase: MAMA39_01290.
* Glycine <=> Ammonia. Glycine + Tetrahydrofolate + NAD+ <=> 5,10-Methylenetetrahydrofolate + Ammonia + CO2 + NADH + H+ (R01221, EC 1.4.1.27). Catalysed by dihydrolipoyl dehydrogenase: MAMA39_00720, MAMA39_04310.
* D-Fructose 6-phosphate <=> D-Mannose 6-phosphate. D-Mannose 6-phosphate <=> D-Fructose 6-phosphate (R00772, EC 5.3.1.8). Catalysed by mannose-6-phosphate isomerase: MAMA39_05030.
* D-Mannose 6-phosphate <=> D-Mannose 1-phosphate (R01818, EC 5.4.2.8). Catalysed by phosphomannomutase: MAMA39_03600.
* 1-Deoxy-D-xylulose 5-phosphate <=> 2-C-Methyl-D-erythritol 4-phosphate. 2-C-Methyl-D-erythritol 4-phosphate + NADP+ <=> 1-Deoxy-D-xylulose 5-phosphate + NADPH + H+ (R05688, EC 1.1.1.267). Catalysed by 1-deoxy-D-xylulose-5-phosphate reductoisomerase: MAMA39_00930.
* 2-Phospho-4-(cytidine 5'-diphospho)-2-C-methyl-D-erythritol <=> 2-C-Methyl-D-erythritol 2,4-cyclodiphosphate. 2-Phospho-4-(cytidine 5'-diphospho)-2-C-methyl-D-erythritol <=> 2-C-Methyl-D-erythritol 2,4-cyclodiphosphate + CMP (R05637, EC 4.6.1.12). Catalysed by 2-C-methyl-D-erythritol 2,4-cyclodiphosphate synthase: MAMA39_01590.
* 2-C-Methyl-D-erythritol 2,4-cyclodiphosphate <=> 1-Hydroxy-2-methyl-2-butenyl 4-diphosphate. 2-C-Methyl-D-erythritol 2,4-cyclodiphosphate + 2 Reduced ferredoxin <=> 1-Hydroxy-2-methyl-2-butenyl 4-diphosphate + H2O + 2 Oxidized ferredoxin (R08689, EC 1.17.7.1). Catalysed by (E)-4-hydroxy-3-methylbut-2-enyl-diphosphate synthase: MAMA39_07030.
* 2-C-Methyl-D-erythritol 2,4-cyclodiphosphate <=> 1-Hydroxy-2-methyl-2-butenyl 4-diphosphate. 1-Hydroxy-2-methyl-2-butenyl 4-diphosphate + H2O + Oxidized flavodoxin <=> 2-C-Methyl-D-erythritol 2,4-cyclodiphosphate + Reduced flavodoxin (R10859, EC 1.17.7.3). Catalysed by (E)-4-hydroxy-3-methylbut-2-enyl-diphosphate synthase: MAMA39_07030.
* Anthraniloyl-CoA <=> 2-Methylquinolin-4-ol. Anthraniloyl-CoA + 2 Malonyl-CoA <=> 2-Methylquinolin-4-ol + 3 CO2 + 3 CoA (R12049, EC 2.3.1.-). Catalysed by acyl carrier protein: MAMA39_05180.
* L-Methionine <=> S-Adenosyl-L-methionine. Orthophosphate + Diphosphate + S-Adenosyl-L-methionine <=> ATP + L-Methionine + H2O (R00177, EC 2.5.1.6). Catalysed by S-adenosylmethionine synthetase: MAMA39_00990.
* Carbamoyl phosphate <=> L-Citrulline. Carbamoyl phosphate + L-Ornithine <=> Orthophosphate + L-Citrulline (R01398, EC 2.1.3.3). Catalysed by ornithine carbamoyltransferase: MAMA39_01520.
* Pyruvate <=> Phosphoenolpyruvate. ATP + Pyruvate <=> ADP + Phosphoenolpyruvate (R00200, EC 2.7.1.40). Catalysed by pyruvate kinase: MAMA39_04900.
* Pyruvate <=> Acetyl-CoA. Pyruvate + CoA + NAD+ <=> Acetyl-CoA + CO2 + NADH + H+ (R00209, EC 1.2.1.104). Catalysed by pyruvate dehydrogenase E1 component subunit alpha: MAMA39_00760; pyruvate dehydrogenase E1 component subunit beta: MAMA39_00750; dihydrolipoyl dehydrogenase: MAMA39_00720, MAMA39_04310; pyruvate dehydrogenase E2 component (dihydrolipoyllysine-residue acetyltransferase): MAMA39_00730.
* Dimethylallyl diphosphate <=> tRNA containing 6-isopentenyladenosine. Dimethylallyl diphosphate + tRNA adenine <=> Diphosphate + tRNA containing 6-isopentenyladenosine (R01122, EC 2.5.1.75). Catalysed by tRNA dimethylallyltransferase: MAMA39_03670.
* 2-Oxoglutarate <=> Succinyl-CoA. 2-Oxoglutarate + CoA + NAD+ <=> Succinyl-CoA + CO2 + NADH + H+ (R08549, EC 1.2.1.105). Catalysed by dihydrolipoyl dehydrogenase: MAMA39_00720, MAMA39_04310.
* Heme <=> Biliverdin-IX-delta. Heme + 3 Reduced acceptor + 3 Oxygen <=> Biliverdin-IX-delta + CO + Fe2+ + 3 Acceptor + 3 H2O (R11816, EC 1.14.99.58). Catalysed by heme oxygenase (biliverdin-IX-beta and delta-forming): MAMA39_05090.
* 3-Phospho-D-glycerate <=> 3-Phospho-D-glyceroyl phosphate. ATP + 3-Phospho-D-glycerate <=> ADP + 3-Phospho-D-glyceroyl phosphate (R01512, EC 2.7.2.3). Catalysed by phosphoglycerate kinase: MAMA39_02080.
* 2-Phospho-D-glycerate <=> Phosphoenolpyruvate. 2-Phospho-D-glycerate <=> Phosphoenolpyruvate + H2O (R00658, EC 4.2.1.11). Catalysed by enolase 1/2/3: MAMA39_06000.
* 2-Phospho-D-glycerate <=> 3-Phospho-D-glycerate (R01518, EC 5.4.2.12). Catalysed by 2,3-bisphosphoglycerate-independent phosphoglycerate mutase: MAMA39_03620.
* Ammonia <=> Carbamoyl phosphate. ATP + Ammonia + HCO3- <=> ADP + Carbamoyl phosphate + H2O (R00150, EC 2.7.2.2). Catalysed by carbamate kinase: MAMA39_01530.
* Phosphatidate <=> CDP-diacylglycerol. CTP + Phosphatidate <=> Diphosphate + CDP-diacylglycerol (R01799, EC 2.7.7.41). Catalysed by phosphatidate cytidylyltransferase: MAMA39_00920.
* Phosphatidate <=> 1-Acyl-sn-glycerol 3-phosphate. Phosphatidate + CoA <=> 1-Acyl-sn-glycerol 3-phosphate + Acyl-CoA (R02241, EC 2.3.1.51). Catalysed by 1-acyl-sn-glycerol-3-phosphate acyltransferase: MAMA39_01960.
* sn-Glycerol 3-phosphate <=> Glycerone phosphate. sn-Glycerol 3-phosphate + NAD+ <=> Glycerone phosphate + NADH + H+ (R00842, EC 1.1.1.94). Catalysed by glycerol-3-phosphate dehydrogenase (NAD(P)+): MAMA39_01130.
* sn-Glycerol 3-phosphate <=> Glycerone phosphate. sn-Glycerol 3-phosphate + NADP+ <=> Glycerone phosphate + NADPH + H+ (R00844, EC 1.1.1.94). Catalysed by glycerol-3-phosphate dehydrogenase (NAD(P)+): MAMA39_01130.
* sn-Glycerol 3-phosphate <=> 1-Acyl-sn-glycerol 3-phosphate. Acyl phosphate + sn-Glycerol 3-phosphate <=> 1-Acyl-sn-glycerol 3-phosphate + Orthophosphate (R12241, EC 2.3.1.275). Catalysed by acyl phosphate:glycerol-3-phosphate acyltransferase: MAMA39_05580.
* D-Ribulose 5-phosphate <=> D-Xylulose 5-phosphate (R01529, EC 5.1.3.1). Catalysed by ribulose-phosphate 3-epimerase: MAMA39_04330.
* D-Fructose 6-phosphate <=> D-Fructose 1,6-bisphosphate. ATP + D-Fructose 6-phosphate <=> ADP + D-Fructose 1,6-bisphosphate (R00756, EC 2.7.1.11). Catalysed by 6-phosphofructokinase 1: MAMA39_04890.
* D-Fructose 1,6-bisphosphate <=> Glycerone phosphate + D-Glyceraldehyde 3-phosphate (R01068, EC 4.1.2.13). Catalysed by fructose-bisphosphate aldolase, class II: MAMA39_03080.
* D-Glyceraldehyde 3-phosphate <=> Glycerone phosphate (R01015, EC 5.3.1.1). Catalysed by triosephosphate isomerase (TIM): MAMA39_03610.
* D-Glyceraldehyde 3-phosphate <=> 3-Phospho-D-glyceroyl phosphate. D-Glyceraldehyde 3-phosphate + Orthophosphate + NAD+ <=> 3-Phospho-D-glyceroyl phosphate + NADH + H+ (R01061, EC 1.2.1.12). Catalysed by glyceraldehyde 3-phosphate dehydrogenase (phosphorylating): MAMA39_02090.
* D-Glyceraldehyde 3-phosphate + D-Fructose 6-phosphate <=> D-Erythrose 4-phosphate + D-Xylulose 5-phosphate. D-Fructose 6-phosphate + D-Glyceraldehyde 3-phosphate <=> D-Erythrose 4-phosphate + D-Xylulose 5-phosphate (R01067, EC 2.2.1.1). Catalysed by transketolase: MAMA39_02610, MAMA39_06520.
* D-Glyceraldehyde 3-phosphate + Sedoheptulose 7-phosphate <=> D-Xylulose 5-phosphate + D-Ribose 5-phosphate. Sedoheptulose 7-phosphate + D-Glyceraldehyde 3-phosphate <=> D-Ribose 5-phosphate + D-Xylulose 5-phosphate (R01641, EC 2.2.1.1). Catalysed by transketolase: MAMA39_02610, MAMA39_06520.
* D-Ribose 5-phosphate <=> 5-Phospho-alpha-D-ribose 1-diphosphate. ATP + D-Ribose 5-phosphate <=> AMP + 5-Phospho-alpha-D-ribose 1-diphosphate (R01049, EC 2.7.6.1). Catalysed by ribose-phosphate pyrophosphokinase: MAMA39_00700.
* D-Ribose 5-phosphate <=> D-Ribulose 5-phosphate (R01056, EC 5.3.1.6). Catalysed by ribose 5-phosphate isomerase B: MAMA39_01310.
* 2-Oxoadipate <=> Glutaryl-CoA. 2-Oxoadipate + CoA + NAD+ <=> Glutaryl-CoA + CO2 + NADH + H+ (R01933, EC 1.2.1.-). Catalysed by dihydrolipoyl dehydrogenase: MAMA39_00720, MAMA39_04310.
* L-Arginine <=> L-Citrulline. L-Arginine + H2O <=> L-Citrulline + Ammonia (R00552, EC 3.5.3.6). Catalysed by arginine deiminase: MAMA39_01510, MAMA39_06880.
* D-Glucose 1-phosphate <=> alpha-D-Glucose 6-phosphate (R00959, EC 5.4.2.2). Catalysed by phosphoglucomutase: MAMA39_03990.
* alpha-D-Glucose 6-phosphate <=> beta-D-Glucose 6-phosphate (R02739, EC 5.3.1.9). Catalysed by glucose-6-phosphate isomerase: MAMA39_04340.
* alpha-D-Glucose 6-phosphate <=> beta-D-Fructose 6-phosphate (R02740, EC 5.3.1.9). Catalysed by glucose-6-phosphate isomerase: MAMA39_04340.
* alpha-D-Glucose 6-phosphate <=> D-Fructose 6-phosphate (R13199, EC 5.3.1.9). Catalysed by glucose-6-phosphate isomerase: MAMA39_04340.
* D-Glucose 1-phosphate <=> D-Glucose 6-phosphate (R08639, EC 5.4.2.2). Catalysed by phosphoglucomutase: MAMA39_03990.
* D-Glucose 6-phosphate <=> D-Glucose. ATP + D-Glucose <=> ADP + D-Glucose 6-phosphate (R00299, EC 2.7.1.2). Catalysed by glucokinase: MAMA39_04720.
* D-Glucose 6-phosphate <=> D-Fructose 6-phosphate (R00771, EC 5.3.1.9). Catalysed by glucose-6-phosphate isomerase: MAMA39_04340.
* Starch <=> D-Glucose 1-phosphate. Starch + Orthophosphate <=> Amylose + D-Glucose 1-phosphate (R02111, EC 2.4.1.1). Catalysed by pullulanase: MAMA39_04020.
* Starch <=> Maltose + Dextrin. Starch <=> Dextrin + Maltose (R02112, EC 3.2.1.133). Catalysed by cyclomaltodextrinase / maltogenic alpha-amylase / neopullulanase: MAMA39_01490.
* Maltodextrin <=> Maltose. Maltodextrin + H2O <=> Maltose (R11262, EC 3.2.1.133). Catalysed by cyclomaltodextrinase / maltogenic alpha-amylase / neopullulanase: MAMA39_01490.
* Aminofructose 6-phosphate <=> Iminoerythrose 4-phosphate. Aminofructose 6-phosphate + D-Ribose 5-phosphate <=> Iminoerythrose 4-phosphate + Sedoheptulose 7-phosphate (R06590, EC 2.2.1.1). Catalysed by transketolase: MAMA39_02610, MAMA39_06520.
* AMP <=> ADP. ATP + AMP <=> 2 ADP (R00127, EC 2.7.4.3). Catalysed by adenylate kinase: MAMA39_00040.
* IMP <=> Xanthosine 5'-phosphate. IMP + NAD+ + H2O <=> Xanthosine 5'-phosphate + NADH + H+ (R01130, EC 1.1.1.205). Catalysed by IMP dehydrogenase: MAMA39_03130.
* Xanthosine 5'-phosphate <=> Xanthine. Xanthosine 5'-phosphate + Diphosphate <=> Xanthine + 5-Phospho-alpha-D-ribose 1-diphosphate (R02142, EC 2.4.2.8). Catalysed by hypoxanthine phosphoribosyltransferase: MAMA39_01580.
* Xanthosine <=> Xanthine. Xanthosine + Orthophosphate <=> Xanthine + alpha-D-Ribose 1-phosphate (R02297, EC 2.4.2.1). Catalysed by purine-nucleoside phosphorylase: MAMA39_03560.
* L-Asparagine <=> L-Aspartate. ATP + L-Aspartate + Ammonia <=> AMP + Diphosphate + L-Asparagine (R00483, EC 6.3.1.1). Catalysed by aspartate--ammonia ligase: MAMA39_01370.
* (S)-Lactate <=> Pyruvate. (S)-Lactate + NAD+ <=> Pyruvate + NADH + H+ (R00703, EC 1.1.1.27). Catalysed by L-lactate dehydrogenase: MAMA39_00470.
* beta-D-Glucose <=> beta-D-Glucose 6-phosphate. ATP + beta-D-Glucose <=> ADP + beta-D-Glucose 6-phosphate (R01600, EC 2.7.1.2). Catalysed by glucokinase: MAMA39_04720.
* Apo-[acyl-carrier protein] <=> Acyl-carrier protein. CoA + Apo-[acyl-carrier protein] <=> Adenosine 3',5'-bisphosphate + Acyl-carrier protein (R01625, EC 2.7.8.7). Catalysed by holo-[acyl-carrier protein] synthase: MAMA39_01950.
* alpha-D-Glucose <=> alpha-D-Glucose 6-phosphate. ATP + alpha-D-Glucose <=> ADP + alpha-D-Glucose 6-phosphate (R01786, EC 2.7.1.2). Catalysed by glucokinase: MAMA39_04720.
* UDP-glucose <=> D-Glucose 1-phosphate. UTP + D-Glucose 1-phosphate <=> Diphosphate + UDP-glucose (R00289, EC 2.7.7.9). Catalysed by UTP--glucose-1-phosphate uridylyltransferase: MAMA39_04670.
* Enzyme N6-(dihydrolipoyl)lysine + NAD+ <=> Enzyme N6-(lipoyl)lysine + NADH + H+ (R07618, EC 1.8.1.4). Catalysed by dihydrolipoyl dehydrogenase: MAMA39_00720, MAMA39_04310.

Other genes on the map:
* MAMA39_04550: unnamed protein product [K03621; EC 2.3.1.274]

Related pathways:
* Glycolysis / Gluconeogenesis; Citrate cycle (TCA cycle); Pentose phosphate pathway; Arginine biosynthesis; Purine metabolism; Glycine, serine and threonine metabolism; Cysteine and methionine metabolism; Valine, leucine and isoleucine degradation; Cyanoamino acid metabolism; Starch and sucrose metabolism; Streptomycin biosynthesis; Glycerophospholipid metabolism; Glyoxylate and dicarboxylate metabolism; Riboflavin metabolism; Pantothenate and CoA biosynthesis; Porphyrin metabolism; Terpenoid backbone biosynthesis
